# Mannose type O-glycan biosynthesis - Rhodococcus sp. p52
KEGG pathway rhq00515
Organism: Rhodococcus sp. p52 (Prokaryotes > Bacteria > Actinomycetota > Rhodococcus)
Projected from a reference pathway through KEGG orthologs, so not all of it need apply to this organism.
Only part of this genome's gene assignments is listed here.
Class: Metabolism > Glycan biosynthesis and metabolism

Biosynthesis of mammalian O-mannosyl glycans is initiated by the transfer of mannose from mannose-P-Dol to serine or threonine residue, followed by extensions with N-acetylglucosamine (GlcNAc) and galactose (Gal) to generate core M1, M2 and M3 glycans. Core M1 and M2 glycans can then be further attached by fucose residues, sialic acid terminals and sulfatded glucuroinc acid terminals. Core M3 glycan is involved in the synthesis of alpha-dystroglycan, a heavily glycosylated protein found in muscle and brain tissues. Core M3 glycan contains a tandem repeat of ribitol 5-phosphate (Rbo5P) and -alpha3-GlcA-beta3-Xyl- repeating structures. Defects of genes encoding core glycans and modified core M3 glycans are associated with various congenital diseases, such as muscular dystrophies caused by reduced O-mannosylation of alpha-dystroglycan in skeletal muscles.

Reactions:
- Dolichyl phosphate D-mannose + [Protein]-L-serine => (Man)1 (Ser/Thr)1. Dolichyl phosphate D-mannose + [Protein]-L-serine <=> Dolichyl phosphate + G13027 (R07620, EC 2.4.1.109). Catalysed by dolichyl-phosphate-mannose-protein mannosyltransferase: IM25_11175.
